Aromatic Compounds Degradation, Phenylacetyl CoA Catabolom in an organism or community that the file does not name
Subsystem of P1_C10 (Mvgnu/glyclact), a genome-scale metabolic model of an organism or community that the file does not name. It holds 3 reactions and 2 genes.
The model file names no subsystems; reactions are grouped by the subsystem or pathway that their identifiers have in BiGG, VMH, KEGG or MetaCyc, so a group may be only a fragment of its pathway.

1. Phenylpyruvate decarboxylase, EC 4.1.1.-, 4.1.1.43
   H+ + Phenylpyruvate -> CO2 + Phenylacetaldehyde  (cytosol)
   Genes: NLLLEJLF_02601

2. Cytochrome c reductase  pqq dependent
   2 Ferricytochrome c C42H52FeN8O6S2 [cytosol] + Reduced pyrroloquinoline-quinone [periplasm] -> 2 Ferrocytochrome c C42H53FeN8O6S2 [cytosol] + Pyrroloquinoline-quinone [periplasm]

3. Phenethylamine pqq  oxidoreductase  deaminating
   H2O + Phenethylamine + Pyrroloquinoline-quinone -> Ammonium + Phenylacetaldehyde + Reduced pyrroloquinoline-quinone  (periplasm)
   Genes: NLLLEJLF_02823